# Microbial metabolism in diverse environments - Eublepharis macularius (Leopard gecko)
KEGG pathway emc01120
Organism: Eublepharis macularius (Leopard gecko) (Eukaryotes > Animals > Reptiles > Squamata)
Projected from a reference pathway through KEGG orthologs, so not all of it need apply to this organism.
Class: Pathway map

[Pentose phosphate pathway (Pentose phosphate cycle) (module M00004, complete in this genome)]
(1) beta-D-Glucose 6-phosphate <=> D-Glucono-1,5-lactone 6-phosphate. beta-D-Glucose 6-phosphate + NADP+ <=> D-Glucono-1,5-lactone 6-phosphate + NADPH + H+ (R02736, EC 1.1.1.363, 1.1.1.49). Catalysed by glucose-6-phosphate 1-dehydrogenase: G6PD (129346155). Alternatively: beta-D-Glucose 6-phosphate + NAD+ <=> D-Glucono-1,5-lactone 6-phosphate + NADH + H+ (R10907, EC 1.1.1.363). Catalysed by glucose-6-phosphate 1-dehydrogenase: G6PD.
(2) D-Glucono-1,5-lactone 6-phosphate <=> 6-Phospho-D-gluconate. D-Glucono-1,5-lactone 6-phosphate + H2O <=> 6-Phospho-D-gluconate (R02035, EC 3.1.1.31). Catalysed by 6-phosphogluconolactonase: PGLS (129346251).
(3) 6-Phospho-D-gluconate <=> D-Ribulose 5-phosphate. 6-Phospho-D-gluconate + NADP+ <=> D-Ribulose 5-phosphate + CO2 + NADPH + H+ (R01528, EC 1.1.1.44). Catalysed by 6-phosphogluconate dehydrogenase: PGD (129344481). Alternatively: 6-Phospho-D-gluconate + NAD+ <=> D-Ribulose 5-phosphate + CO2 + NADH + H+ (R10221, EC 1.1.1.343). Catalysed by 6-phosphogluconate dehydrogenase: PGD.
(4) D-Ribulose 5-phosphate <=> D-Xylulose 5-phosphate (R01529, EC 5.1.3.1). Catalysed by ribulose-phosphate 3-epimerase: RPE (129325249).
(5) From the product of step 3: D-Ribulose 5-phosphate <=> D-Ribose 5-phosphate. D-Ribose 5-phosphate <=> D-Ribulose 5-phosphate (R01056, EC 5.3.1.6). Catalysed by ribose 5-phosphate isomerase A: RPIA (129337418).
(6) D-Ribose 5-phosphate + D-Xylulose 5-phosphate <=> Sedoheptulose 7-phosphate + D-Glyceraldehyde 3-phosphate. Sedoheptulose 7-phosphate + D-Glyceraldehyde 3-phosphate <=> D-Ribose 5-phosphate + D-Xylulose 5-phosphate (R01641, EC 2.2.1.1). Catalysed by transketolase: TKT (129329294), TKTL1 (129346243).
(7) Sedoheptulose 7-phosphate + D-Glyceraldehyde 3-phosphate <=> D-Erythrose 4-phosphate + D-Fructose 6-phosphate (R08575, EC 2.2.1.2). Catalysed by transaldolase: TALDO1 (129324278).
(8) D-Erythrose 4-phosphate + D-Xylulose 5-phosphate <=> D-Fructose 6-phosphate + D-Glyceraldehyde 3-phosphate. D-Fructose 6-phosphate + D-Glyceraldehyde 3-phosphate <=> D-Erythrose 4-phosphate + D-Xylulose 5-phosphate (R01067, EC 2.2.1.1). Catalysed by transketolase: TKT, TKTL1.
(9) D-Fructose 6-phosphate <=> alpha-D-Glucose 6-phosphate. alpha-D-Glucose 6-phosphate <=> D-Fructose 6-phosphate (R13199, EC 5.3.1.9). Catalysed by glucose-6-phosphate isomerase: GPI (129343927).
(10) alpha-D-Glucose 6-phosphate <=> beta-D-Glucose 6-phosphate (R02739, EC 5.3.1.9). Catalysed by glucose-6-phosphate isomerase: GPI.

[Reductive pentose phosphate cycle (Calvin cycle) (module M00165, partly present)]
(1) CO2 + D-Ribulose 1,5-bisphosphate <=> 3-Phospho-D-glycerate. Reaction R00024. No gene is listed for this step.
(2) 3-Phospho-D-glycerate <=> 3-Phospho-D-glyceroyl phosphate. ATP + 3-Phospho-D-glycerate <=> ADP + 3-Phospho-D-glyceroyl phosphate (R01512, EC 2.7.2.3). Catalysed by phosphoglycerate kinase: PGK1 (129341432).
(3) 3-Phospho-D-glyceroyl phosphate <=> D-Glyceraldehyde 3-phosphate. D-Glyceraldehyde 3-phosphate + Orthophosphate + NAD+ <=> 3-Phospho-D-glyceroyl phosphate + NADH + H+ (R01061, EC 1.2.1.12). Catalysed by glyceraldehyde 3-phosphate dehydrogenase (phosphorylating): GAPDH (129345357).
(4) D-Glyceraldehyde 3-phosphate <=> Glycerone phosphate (R01015, EC 5.3.1.1). Catalysed by triosephosphate isomerase (TIM): TPI1 (129345708).
(5) D-Glyceraldehyde 3-phosphate + Glycerone phosphate <=> D-Fructose 1,6-bisphosphate. D-Fructose 1,6-bisphosphate <=> Glycerone phosphate + D-Glyceraldehyde 3-phosphate (R01068, EC 4.1.2.13). Catalysed by fructose-bisphosphate aldolase, class I: 129326135, ALDOB (129334546), ALDOA (129338576), ALDOC (129344695).
(6) D-Fructose 1,6-bisphosphate <=> D-Fructose 6-phosphate. D-Fructose 1,6-bisphosphate + H2O <=> D-Fructose 6-phosphate + Orthophosphate (R00762, EC 3.1.3.11). Catalysed by fructose-1,6-bisphosphatase I: 129334284, 129335202.
(7) D-Fructose 6-phosphate + D-Glyceraldehyde 3-phosphate <=> D-Erythrose 4-phosphate + D-Xylulose 5-phosphate. Reaction R01067 (TKT, TKTL1), as in step 8 of module M00004.
(8) D-Erythrose 4-phosphate + Glycerone phosphate <=> Sedoheptulose 1,7-bisphosphate. Sedoheptulose 1,7-bisphosphate <=> Glycerone phosphate + D-Erythrose 4-phosphate (R01829, EC 4.1.2.13). Catalysed by fructose-bisphosphate aldolase, class I: 129326135, ALDOB, ALDOA, ALDOC.
(9) From the product of step 7: D-Erythrose 4-phosphate + D-Fructose 6-phosphate <=> Sedoheptulose 7-phosphate + D-Glyceraldehyde 3-phosphate. Reaction R08575 (TALDO1), as in step 7 of module M00004.
(10) From the product of step 8: Sedoheptulose 1,7-bisphosphate <=> Sedoheptulose 7-phosphate. Reaction R01845. No gene is listed for this step.
(11) Sedoheptulose 7-phosphate + D-Glyceraldehyde 3-phosphate <=> D-Ribose 5-phosphate + D-Xylulose 5-phosphate. Reaction R01641 (TKT, TKTL1), as in step 6 of module M00004.
(12) D-Ribose 5-phosphate <=> D-Ribulose 5-phosphate. Reaction R01056 (RPIA), as in step 5 of module M00004.
(13) From the product of step 11: D-Xylulose 5-phosphate <=> D-Ribulose 5-phosphate. Reaction R01529 (RPE), as in step 4 of module M00004.
(14) D-Ribulose 5-phosphate <=> D-Ribulose 1,5-bisphosphate. Reaction R01523. No gene is listed for this step.

[Further reactions]
* Acetyl-CoA <=> Malonyl-CoA. ATP + Acetyl-CoA + HCO3- <=> ADP + Orthophosphate + Malonyl-CoA (R00742, EC 6.4.1.2). Catalysed by acetyl-CoA carboxylase / biotin carboxylase 2: ACACB (129341574); acetyl-CoA carboxylase / biotin carboxylase 1: ACACA (129345034).
* 3-Hydroxypropionyl-CoA <=> Propenoyl-CoA. 3-Hydroxypropionyl-CoA <=> Propenoyl-CoA + H2O (R03045, EC 4.2.1.17). Catalysed by enoyl-CoA hydratase: ECHS1 (129332188); enoyl-CoA hydratase / 3-hydroxyacyl-CoA dehydrogenase / 3,2-trans-enoyl-CoA isomerase: EHHADH (129331804); enoyl-CoA hydratase / long-chain 3-hydroxyacyl-CoA dehydrogenase: HADHA (129336067).
* Propanoyl-CoA <=> (S)-Methylmalonyl-CoA. ATP + Propanoyl-CoA + HCO3- <=> ADP + Orthophosphate + (S)-Methylmalonyl-CoA (R01859, EC 6.4.1.3). Catalysed by propionyl-CoA carboxylase alpha subunit: PCCA (129325661); propionyl-CoA carboxylase beta subunit: PCCB (129331924).
* (S)-Methylmalonyl-CoA <=> (R)-Methylmalonyl-CoA. (R)-Methylmalonyl-CoA <=> (S)-Methylmalonyl-CoA (R02765, EC 5.1.99.1). Catalysed by methylmalonyl-CoA/ethylmalonyl-CoA epimerase: MCEE (129345479).
* (R)-Methylmalonyl-CoA <=> Succinyl-CoA (R00833, EC 5.4.99.2). Catalysed by methylmalonyl-CoA mutase: MMUT (129335868).
* Succinate <=> Fumarate. Quinone + Succinate <=> Hydroquinone + Fumarate (R02164, EC 1.3.5.1). Catalysed by succinate dehydrogenase (ubiquinone) flavoprotein subunit: SDHA (129337552); succinate dehydrogenase (ubiquinone) iron-sulfur subunit: SDHB (129327168); succinate dehydrogenase (ubiquinone) cytochrome b560 subunit: SDHC (129325485); succinate dehydrogenase (ubiquinone) membrane anchor subunit: SDHD (129342292).
* Fumarate <=> (S)-Malate. (S)-Malate <=> Fumarate + H2O (R01082, EC 4.2.1.2). Catalysed by fumarate hydratase, class II: FH (129337426).
* Crotonoyl-CoA <=> (S)-3-Hydroxybutanoyl-CoA. (S)-3-Hydroxybutanoyl-CoA <=> Crotonoyl-CoA + H2O (R03026, EC 4.2.1.17). Catalysed by enoyl-CoA hydratase: ECHS1; enoyl-CoA hydratase / 3-hydroxyacyl-CoA dehydrogenase / 3,2-trans-enoyl-CoA isomerase: EHHADH; enoyl-CoA hydratase / long-chain 3-hydroxyacyl-CoA dehydrogenase: HADHA.
* (S)-3-Hydroxybutanoyl-CoA <=> Acetoacetyl-CoA. (S)-3-Hydroxybutanoyl-CoA + NAD+ <=> Acetoacetyl-CoA + NADH + H+ (R01975, EC 1.1.1.35). Catalysed by 3-hydroxyacyl-CoA dehydrogenase: HADH (129337068); enoyl-CoA hydratase / 3-hydroxyacyl-CoA dehydrogenase / 3,2-trans-enoyl-CoA isomerase: EHHADH.
* Acetoacetyl-CoA <=> Acetyl-CoA. 2 Acetyl-CoA <=> CoA + Acetoacetyl-CoA (R00238, EC 2.3.1.9). Catalysed by acetyl-CoA C-acetyltransferase: ACAT2 (129323570), ACAT1 (129325535).
* Pyruvate <=> Oxaloacetate. ATP + Pyruvate + HCO3- <=> ADP + Orthophosphate + Oxaloacetate (R00344, EC 6.4.1.1). Catalysed by pyruvate carboxylase: PC (129338308).
* Oxaloacetate <=> (S)-Malate. (S)-Malate + NAD+ <=> Oxaloacetate + NADH + H+ (R00342, EC 1.1.1.37). Catalysed by malate dehydrogenase: MDH1 (129337274); malate dehydrogenase: MDH2 (129345078).
* 2-Oxoglutarate <=> Isocitrate. Isocitrate + NADP+ <=> 2-Oxoglutarate + CO2 + NADPH + H+ (R00267, EC 1.1.1.42). Catalysed by isocitrate dehydrogenase: IDH1 (129323871), IDH2 (129345444).
* Isocitrate <=> cis-Aconitate. Isocitrate <=> cis-Aconitate + H2O (R01900, EC 4.2.1.3). Catalysed by aconitate hydratase: ACO1 (129334782), ACO2 (129335691).
* cis-Aconitate <=> Citrate. Citrate <=> cis-Aconitate + H2O (R01325, EC 4.2.1.3). Catalysed by aconitate hydratase: ACO1, ACO2.
* Citrate <=> Acetyl-CoA. ATP + Citrate + CoA <=> ADP + Orthophosphate + Acetyl-CoA + Oxaloacetate (R00352, EC 2.3.3.8). Catalysed by ATP citrate (pro-S)-lyase: ACLY (129338517).
* (2S)-Ethylmalonyl-CoA <=> (2R)-Ethylmalonyl-CoA (R09979, EC 5.1.99.1). Catalysed by methylmalonyl-CoA/ethylmalonyl-CoA epimerase: MCEE.
* Oxaloacetate + Acetyl-CoA <=> Citrate. Citrate + CoA <=> Acetyl-CoA + H2O + Oxaloacetate (R00351, EC 2.3.3.1). Catalysed by citrate synthase: CS (129327444).
* Isocitrate <=> Oxalosuccinate. Isocitrate + NADP+ <=> Oxalosuccinate + NADPH + H+ (R01899, EC 1.1.1.42). Catalysed by isocitrate dehydrogenase: IDH1, IDH2.
* Oxalosuccinate <=> 2-Oxoglutarate. Oxalosuccinate <=> 2-Oxoglutarate + CO2 (R00268, EC 1.1.1.42). Catalysed by isocitrate dehydrogenase: IDH1, IDH2.
* 2-Oxoglutarate <=> L-Glutamate. L-Glutamate + NADP+ + H2O <=> 2-Oxoglutarate + Ammonia + NADPH + H+ (R00248, EC 1.4.1.3). Catalysed by glutamate dehydrogenase (NAD(P)+): GLUD1 (129332761).
* Glutaryl-CoA <=> Crotonoyl-CoA. Glutaryl-CoA + Electron-transferring flavoprotein <=> Crotonoyl-CoA + Reduced electron-transferring flavoprotein + CO2 (R02488, EC 1.3.8.6). Catalysed by glutaryl-CoA dehydrogenase: GCDH (129346559).
* L-2-Aminoadipate <=> 2-Oxoadipate. L-2-Aminoadipate + 2-Oxoglutarate <=> 2-Oxoadipate + L-Glutamate (R01939, EC 2.6.1.39). Catalysed by kynurenine/2-aminoadipate aminotransferase: 129336707, AADAT (129336896).
* Glycine <=> L-Serine. 5,10-Methylenetetrahydrofolate + Glycine + H2O <=> Tetrahydrofolate + L-Serine (R00945, EC 2.1.2.1). Catalysed by glycine hydroxymethyltransferase: SHMT1 (129340660), SHMT2 (129346367).
* L-Serine <=> Hydroxypyruvate. L-Serine + Glyoxylate <=> Hydroxypyruvate + Glycine (R00588, EC 2.6.1.45). Catalysed by alanine-glyoxylate transaminase / serine-glyoxylate transaminase / serine-pyruvate transaminase: AGXT (129332413).
* Hydroxypyruvate <=> D-Glycerate. D-Glycerate + NAD+ <=> Hydroxypyruvate + NADH + H+ (R01388, EC 1.1.1.81). Catalysed by glyoxylate/hydroxypyruvate reductase: GRHPR (129334264).
* D-Glycerate <=> 2-Phospho-D-glycerate. D-Glycerate + ATP <=> 2-Phospho-D-glycerate + ADP (R08572, EC 2.7.1.165). Catalysed by glycerate 2-kinase: GLYCTK (129326948).
* 2-Phospho-D-glycerate <=> Phosphoenolpyruvate. 2-Phospho-D-glycerate <=> Phosphoenolpyruvate + H2O (R00658, EC 4.2.1.11). Catalysed by enolase 1/2/3: ENO3 (129340386), ENO1 (129344507), ENO2 (129345614).
* 5-Carboxy-2-pentenoyl-CoA <=> (3S)-3-Hydroxyadipyl-CoA. 5-Carboxy-2-pentenoyl-CoA + H2O <=> (3S)-3-Hydroxyadipyl-CoA (R06942, EC 4.2.1.17). Catalysed by enoyl-CoA hydratase: ECHS1; enoyl-CoA hydratase / 3-hydroxyacyl-CoA dehydrogenase / 3,2-trans-enoyl-CoA isomerase: EHHADH; enoyl-CoA hydratase / long-chain 3-hydroxyacyl-CoA dehydrogenase: HADHA.
* (3S)-3-Hydroxyadipyl-CoA <=> 3-Oxoadipyl-CoA. (3S)-3-Hydroxyadipyl-CoA + NAD+ <=> 3-Oxoadipyl-CoA + NADH + H+ (R06941, EC 1.1.1.35). Catalysed by 3-hydroxyacyl-CoA dehydrogenase: HADH; enoyl-CoA hydratase / 3-hydroxyacyl-CoA dehydrogenase / 3,2-trans-enoyl-CoA isomerase: EHHADH.
* Oxaloacetate <=> L-Aspartate. L-Aspartate + 2-Oxoglutarate <=> Oxaloacetate + L-Glutamate (R00355, EC 2.6.1.1). Catalysed by aspartate aminotransferase, cytoplasmic: GOT1 (129332810), GOT1L1 (129342486); aspartate aminotransferase, mitochondrial: GOT2 (129343920).
* Pyruvate <=> L-Alanine. L-Alanine + 2-Oxoglutarate <=> Pyruvate + L-Glutamate (R00258, EC 2.6.1.2). Catalysed by alanine transaminase: GPT (129333367), GPT2 (129344135).
* Acetate <=> Acetyl-CoA. ATP + Acetate + CoA <=> AMP + Diphosphate + Acetyl-CoA (R00235, EC 6.2.1.1). Catalysed by acetyl-CoA synthetase: 129323761, ACSS2 (129329645), ACSS1 (129342097).
* Formate + Tetrahydrofolate <=> 10-Formyltetrahydrofolate. Tetrahydrofolate + Formate + ATP <=> ADP + Orthophosphate + 10-Formyltetrahydrofolate (R00943, EC 6.3.4.3). Catalysed by methylenetetrahydrofolate dehydrogenase (NADP+) / methenyltetrahydrofolate cyclohydrolase / formyltetrahydrofolate synthetase: MTHFD1 (129323332).
* 10-Formyltetrahydrofolate <=> 5,10-Methenyltetrahydrofolate. 5,10-Methenyltetrahydrofolate + H2O <=> 10-Formyltetrahydrofolate + H+ (R01655, EC 3.5.4.9). Catalysed by methylenetetrahydrofolate dehydrogenase (NADP+) / methenyltetrahydrofolate cyclohydrolase / formyltetrahydrofolate synthetase: MTHFD1.
* 5,10-Methenyltetrahydrofolate <=> 5,10-Methylenetetrahydrofolate. 5,10-Methylenetetrahydrofolate + NADP+ <=> 5,10-Methenyltetrahydrofolate + NADPH (R01220, EC 1.5.1.5). Catalysed by methylenetetrahydrofolate dehydrogenase (NADP+) / methenyltetrahydrofolate cyclohydrolase / formyltetrahydrofolate synthetase: MTHFD1.
* (2R)-3-Sulfolactate <=> 3-Sulfopyruvate. (2R)-3-Sulfolactate + NAD+ <=> 3-Sulfopyruvate + NADH + H+ (R07136, EC 1.1.1.37). Catalysed by malate dehydrogenase: MDH1; malate dehydrogenase: MDH2.
* 3-Oxopropanoate <=> Acetyl-CoA. 3-Oxopropanoate + CoA + NAD+ <=> Acetyl-CoA + CO2 + NADH + H+ (R00705, EC 1.2.1.18, 1.2.1.27). Catalysed by malonate-semialdehyde dehydrogenase (acetylating) / methylmalonate-semialdehyde dehydrogenase: ALDH6A1 (129324131).
* 3-Oxopropanoate <=> Acetyl-CoA. 3-Oxopropanoate + CoA + NADP+ <=> Acetyl-CoA + CO2 + NADPH + H+ (R00706, EC 1.2.1.18). Catalysed by malonate-semialdehyde dehydrogenase (acetylating) / methylmalonate-semialdehyde dehydrogenase: ALDH6A1.
* Glycerone <=> Glycerone phosphate. ATP + Glycerone <=> ADP + Glycerone phosphate (R01011, EC 2.7.1.29). Catalysed by triose/dihydroxyacetone kinase / FAD-AMP lyase (cyclizing): TKFC (129324094).
* D-Fructose 6-phosphate <=> D-Fructose 1,6-bisphosphate. ATP + D-Fructose 6-phosphate <=> ADP + D-Fructose 1,6-bisphosphate (R00756, EC 2.7.1.11). Catalysed by 6-phosphofructokinase 1: PFKL (129331958), PFKP (129337899), 129346129.
* (S)-Malate <=> Pyruvate + CO2. (S)-Malate + NADP+ <=> Pyruvate + CO2 + NADPH + H+ (R00216, EC 1.1.1.40). Catalysed by malate dehydrogenase (oxaloacetate-decarboxylating)(NADP+): ME3 (129325745), ME1 (129343415).
* Sulfate <=> Adenylyl sulfate. ATP + Sulfate <=> Diphosphate + Adenylyl sulfate (R00529, EC 2.7.7.4). Catalysed by 3'-phosphoadenosine 5'-phosphosulfate synthase: PAPSS2 (129331911), PAPSS1 (129337065).
* Adenylyl sulfate <=> 3'-Phosphoadenylyl sulfate. ATP + Adenylyl sulfate <=> ADP + 3'-Phosphoadenylyl sulfate (R00509, EC 2.7.1.25). Catalysed by 3'-phosphoadenosine 5'-phosphosulfate synthase: PAPSS2, PAPSS1.
* Acetaldehyde <=> Acetate. Acetaldehyde + NAD+ + H2O <=> Acetate + NADH + H+ (R00710, EC 1.2.1.3). Catalysed by aldehyde dehydrogenase (NAD+): ALDH16A1 (129338381), ALDH2 (129341103), ALDH3A2 (129344777); aldehyde dehydrogenase family 9 member A1: 129324783, 129324901, 129330169; aldehyde dehydrogenase family 7 member A1: ALDH7A1 (129334560).
* Acetaldehyde <=> Acetate. Acetaldehyde + NADP+ + H2O <=> Acetate + NADPH + H+ (R00711, EC 1.2.1.5). Catalysed by aldehyde dehydrogenase (NAD(P)+): 129323545, 129323546, 129324255, 129324380.
* Ethylene oxide <=> Ethylene glycol. Ethylene oxide + H2O <=> Ethylene glycol (R05842, EC 3.3.2.10). Catalysed by soluble epoxide hydrolase / lipid-phosphate phosphatase: EPHX2 (129335898).
* Glycolate <=> Glyoxylate. Glycolate + NADP+ <=> Glyoxylate + NADPH + H+ (R00465, EC 1.1.1.79). Catalysed by glyoxylate/hydroxypyruvate reductase: GRHPR.
* Glycolate <=> Glyoxylate. Glycolate + Oxygen <=> Glyoxylate + Hydrogen peroxide (R00475, EC 1.1.3.15). Catalysed by (S)-2-hydroxy-acid oxidase: HAO1 (129344039), HAO2 (129345398).
* Succinate <=> Succinyl-CoA. ITP + Succinate + CoA <=> IDP + Orthophosphate + Succinyl-CoA (R00727, EC 6.2.1.4). Catalysed by succinyl-CoA synthetase alpha subunit: 129325643, SUCLG1 (129336990); succinyl-CoA synthetase beta subunit: SUCLG2 (129328980), SUCLA2 (129335410), 129337382.
* Fumarate + Acetoacetate <=> 4-Fumarylacetoacetate. Acetoacetate + Fumarate <=> 4-Fumarylacetoacetate + H2O (R01364, EC 3.7.1.2). Catalysed by fumarylacetoacetase: FAH (129345744).
* Pyruvate <=> Phosphoenolpyruvate. ATP + Pyruvate <=> ADP + Phosphoenolpyruvate (R00200, EC 2.7.1.40). Catalysed by pyruvate kinase: PKM (129345191).
* Pyruvate <=> Acetyl-CoA. Pyruvate + CoA + NAD+ <=> Acetyl-CoA + CO2 + NADH + H+ (R00209, EC 1.2.1.104). Catalysed by pyruvate dehydrogenase E1 component subunit alpha: PDHA1 (129326699); pyruvate dehydrogenase E1 component subunit beta: PDHB (129328997); dihydrolipoyl dehydrogenase: DLD (129336106); pyruvate dehydrogenase E2 component (dihydrolipoyllysine-residue acetyltransferase): DLAT (129342174).
* Succinate semialdehyde <=> Succinate. Succinate semialdehyde + NAD+ + H2O <=> Succinate + NADH + H+ (R00713, EC 1.2.1.24). Catalysed by succinate-semialdehyde dehydrogenase: ALDH5A1 (129333213).
* Oxaloacetate <=> Phosphoenolpyruvate. GTP + Oxaloacetate <=> GDP + Phosphoenolpyruvate + CO2 (R00431, EC 4.1.1.32). Catalysed by phosphoenolpyruvate carboxykinase (GTP): PCK1 (129331412), PCK2 (129338457).
* Oxaloacetate <=> Phosphoenolpyruvate. ITP + Oxaloacetate <=> IDP + Phosphoenolpyruvate + CO2 (R00726, EC 4.1.1.32). Catalysed by phosphoenolpyruvate carboxykinase (GTP): PCK1, PCK2.
* L-Glutamate <=> 2-Oxoglutarate. L-Glutamate + NAD+ + H2O <=> 2-Oxoglutarate + Ammonia + NADH + H+ (R00243, EC 1.4.1.3). Catalysed by glutamate dehydrogenase (NAD(P)+): GLUD1.
* 2-Oxoglutarate <=> Succinyl-CoA. 2-Oxoglutarate + CoA + NAD+ <=> Succinyl-CoA + CO2 + NADH + H+ (R08549, EC 1.2.1.105). Catalysed by 2-oxoglutarate dehydrogenase E1 component: OGDHL (129332790), OGDH (129342649); dihydrolipoyl dehydrogenase: DLD; 2-oxoglutarate dehydrogenase E2 component (dihydrolipoamide succinyltransferase): DLST (129323819).
* L-Glutamate <=> 4-Aminobutanoate. L-Glutamate <=> 4-Aminobutanoate + CO2 (R00261, EC 4.1.1.15). Catalysed by glutamate decarboxylase: GAD1 (129324167), 129333191, GAD2 (129337584).
* 4-Aminobutanoate <=> Succinate semialdehyde. 4-Aminobutanoate + 2-Oxoglutarate <=> Succinate semialdehyde + L-Glutamate (R01648, EC 2.6.1.19). Catalysed by 4-aminobutyrate aminotransferase / (S)-3-amino-2-methylpropionate transaminase: ABAT (129339016).
* L-Glutamate <=> L-Glutamyl-tRNA(Glu). tRNA(Glu) + L-Glutamate + ATP <=> L-Glutamyl-tRNA(Glu) + Diphosphate + AMP (R05578, EC 6.1.1.17). Catalysed by glutamyl-tRNA synthetase: EARS2 (129338933); bifunctional glutamyl/prolyl-tRNA synthetase: EPRS1 (129330604).
* 5-Aminolevulinate <=> Porphobilinogen. 2 5-Aminolevulinate <=> Porphobilinogen + 2 H2O (R00036, EC 4.2.1.24). Catalysed by porphobilinogen synthase: ALAD (129342592).
* Porphobilinogen <=> Hydroxymethylbilane. 4 Porphobilinogen + H2O <=> Hydroxymethylbilane + 4 Ammonia (R00084, EC 2.5.1.61). Catalysed by hydroxymethylbilane synthase: HMBS (129342135).
* Hydroxymethylbilane <=> Uroporphyrinogen III. Hydroxymethylbilane <=> Uroporphyrinogen III + H2O (R03165, EC 4.2.1.75). Catalysed by uroporphyrinogen-III synthase: UROS (129332110).
* Isocitrate <=> 2-Oxoglutarate. Isocitrate + NAD+ <=> 2-Oxoglutarate + CO2 + NADH + H+ (R00709, EC 1.1.1.41). Catalysed by isocitrate dehydrogenase (NAD+): IDH3B (129336870), IDH3A (129345668), 129346359, 129346390.
* 3-Phospho-D-glycerate <=> 3-Phosphonooxypyruvate. 3-Phospho-D-glycerate + NAD+ <=> 3-Phosphonooxypyruvate + NADH + H+ (R01513, EC 1.1.1.95). Catalysed by D-3-phosphoglycerate dehydrogenase / 2-oxoglutarate reductase: PHGDH (129330287).
* D-Ribose 5-phosphate <=> 5-Phospho-alpha-D-ribose 1-diphosphate. ATP + D-Ribose 5-phosphate <=> AMP + 5-Phospho-alpha-D-ribose 1-diphosphate (R01049, EC 2.7.6.1). Catalysed by ribose-phosphate pyrophosphokinase: PRPS2 (129325565), PRPS1 (129341671).
* L-Pipecolate <=> (S)-2,3,4,5-Tetrahydropyridine-2-carboxylate. L-Pipecolate + Oxygen <=> (S)-2,3,4,5-Tetrahydropyridine-2-carboxylate + Hydrogen peroxide (R02204, EC 1.5.3.7). Catalysed by sarcosine oxidase / L-pipecolate oxidase: PIPOX (129344532).
* L-2-Aminoadipate 6-semialdehyde <=> L-2-Aminoadipate. L-2-Aminoadipate 6-semialdehyde + NAD+ + H2O <=> L-2-Aminoadipate + NADH + H+ (R03102, EC 1.2.1.31). Catalysed by aldehyde dehydrogenase family 7 member A1: ALDH7A1.
* L-2-Aminoadipate 6-semialdehyde <=> L-2-Aminoadipate. L-2-Aminoadipate 6-semialdehyde + NADP+ + H2O <=> L-2-Aminoadipate + NADPH + H+ (R03103, EC 1.2.1.31). Catalysed by aldehyde dehydrogenase family 7 member A1: ALDH7A1.
* L-Serine <=> 5,10-Methylenetetrahydromethanopterin. L-Serine + 5,6,7,8-Tetrahydromethanopterin <=> 5,10-Methylenetetrahydromethanopterin + Glycine + H2O (R09099, EC 2.1.2.1). Catalysed by glycine hydroxymethyltransferase: SHMT1, SHMT2.
* 2-Phospho-D-glycerate <=> 3-Phospho-D-glycerate (R01518, EC 5.4.2.11). Catalysed by 2,3-bisphosphoglycerate-dependent phosphoglycerate mutase: PGAM1 (129332583), PGAM2 (129342439); bisphosphoglycerate/phosphoglycerate mutase: BPGM (129335707).
* alpha-D-Glucose 6-phosphate <=> beta-D-Fructose 6-phosphate (R02740, EC 5.3.1.9). Catalysed by glucose-6-phosphate isomerase: GPI.
* Homogentisate <=> 4-Maleylacetoacetate. Homogentisate + Oxygen <=> 4-Maleylacetoacetate (R02519, EC 1.13.11.5). Catalysed by homogentisate 1,2-dioxygenase: HGD (129345772).
* 4-Maleylacetoacetate <=> 4-Fumarylacetoacetate (R03181, EC 5.2.1.2). Catalysed by maleylacetoacetate isomerase: GSTZ1 (129324990).
* 3-Fumarylpyruvate <=> Fumarate + Pyruvate. 3-Fumarylpyruvate + H2O <=> Fumarate + Pyruvate (R01085, EC 3.7.1.5). Catalysed by acylpyruvate hydrolase: FAHD1 (129340565).
* Gentisate aldehyde <=> 2,5-Dihydroxybenzoate. 2,5-Dihydroxybenzoate + Hydrogen peroxide <=> Gentisate aldehyde + Oxygen + H2O (R02657, EC 1.2.3.1). Catalysed by aldehyde oxidase: 129323628, 129324156, 129324707, 129324994, 129329162.
* S-(Hydroxymethyl)glutathione <=> S-Formylglutathione. S-(Hydroxymethyl)glutathione + NAD+ <=> S-Formylglutathione + NADH + H+ (R06983, EC 1.1.1.284). Catalysed by S-(hydroxymethyl)glutathione dehydrogenase / alcohol dehydrogenase: 129336713.
* S-Formylglutathione <=> Formate. S-Formylglutathione + H2O <=> Formate + Glutathione (R00527, EC 3.1.2.12). Catalysed by S-formylglutathione hydrolase: ESD (129330389).
* 5-Methyltetrahydrofolate <=> 5,10-Methylenetetrahydrofolate. 5-Methyltetrahydrofolate + NADP+ <=> 5,10-Methylenetetrahydrofolate + NADPH + H+ (R01224, EC 1.5.1.53). Catalysed by methylenetetrahydrofolate reductase (NADPH): MTHFR (129345036).
* D-Gluconic acid <=> 6-Phospho-D-gluconate. ATP + D-Gluconic acid <=> ADP + 6-Phospho-D-gluconate (R01737, EC 2.7.1.12). Catalysed by gluconokinase: IDNK (129334632).
* Xanthine <=> Urate. Xanthine + NAD+ + H2O <=> Urate + NADH + H+ (R02103, EC 1.17.1.4). Catalysed by xanthine dehydrogenase/oxidase: XDH (129329656).
* Urate <=> 5-Hydroxyisourate. Urate + Oxygen + H2O <=> 5-Hydroxyisourate + Hydrogen peroxide (R02106, EC 1.7.3.3). Catalysed by urate oxidase: 129330339.
* (S)-Allantoin <=> Allantoate. (S)-Allantoin + H2O <=> Allantoate (R02425, EC 3.5.2.5). Catalysed by allantoinase: 129332803.
* Allantoate <=> (S)-Ureidoglycolate + Urea. Allantoate + H2O <=> (S)-Ureidoglycolate + Urea (R02422, EC 3.5.3.4). Catalysed by allantoicase: ALLC (129339138).
* Ammonia <=> L-Glutamine. ATP + L-Glutamate + Ammonia <=> ADP + Orthophosphate + L-Glutamine (R00253, EC 6.3.1.2). Catalysed by glutamine synthetase: GLUL (129329988), 129342658.
* 1,3,7-Trimethyluric acid <=> 3,6,8-Trimethylallantoin. 1,3,7-Trimethyluric acid + Oxygen + 2 H2O <=> 3,6,8-Trimethylallantoin + CO2 + Hydrogen peroxide (R07981, EC 1.7.3.3). Catalysed by urate oxidase: 129330339.
* 3'-Phosphoadenylyl sulfate <=> Adenylyl sulfate. 3'-Phosphoadenylyl sulfate + H2O <=> Adenylyl sulfate + Orthophosphate (R00508, EC 3.1.3.7). Catalysed by 3'(2'), 5'-bisphosphate nucleotidase: BPNT1 (129343877); Golgi-resident PAP phosphatase: BPNT2 (129333483).
* Sulfite <=> Sulfate. Sulfite + Oxygen + H2O <=> Sulfate + Hydrogen peroxide (R00533, EC 1.8.3.1). Catalysed by sulfite oxidase: SUOX (129346631).
* Hydrogen sulfide <=> S-Sulfanylglutathione. Hydrogen sulfide + Glutathione + Quinone <=> S-Sulfanylglutathione + Hydroquinone (R11929, EC 1.8.5.8). Catalysed by eukaryotic sulfide quinone oxidoreductase: SQOR (129345431).
* S-Sulfanylglutathione <=> Sulfite. S-Sulfanylglutathione + Oxygen + H2O <=> Glutathione + Sulfite (R08678, EC 1.13.11.18). Catalysed by sulfur dioxygenase: ETHE1 (129343442).
* Methanethiol <=> Hydrogen sulfide. Methanethiol + Oxygen + H2O <=> Hydrogen sulfide + Formaldehyde + Hydrogen peroxide (R01851, EC 1.8.3.4). Catalysed by methanethiol oxidase: 129329067, 129329976, 129332476, 129342196.
* Thiosulfate <=> Sulfite. Thiosulfate + Cyanide ion <=> Sulfite + Thiocyanate (R01931, EC 2.8.1.1). Catalysed by thiosulfate/3-mercaptopyruvate sulfurtransferase: MPST (129335512), TST (129335513).
* Carbamoyl phosphate <=> Ammonia + CO2. 2 ATP + Ammonia + CO2 + H2O <=> 2 ADP + Orthophosphate + Carbamoyl phosphate (R00149, EC 6.3.4.16). Catalysed by carbamoyl-phosphate synthase (ammonia): CPS1 (129324191).
* D-Glucose 1-phosphate <=> UDP-glucose. UTP + D-Glucose 1-phosphate <=> Diphosphate + UDP-glucose (R00289, EC 2.7.7.9). Catalysed by UTP--glucose-1-phosphate uridylyltransferase: UGP2 (129328364).
* UDP-glucose <=> UDP-glucuronate. UDP-glucose + H2O + 2 NAD+ <=> UDP-glucuronate + 2 NADH + 2 H+ (R00286, EC 1.1.1.22). Catalysed by UDPglucose 6-dehydrogenase: UGDH (129337146).
* O-Phospho-L-serine <=> L-Serine. O-Phospho-L-serine + H2O <=> L-Serine + Orthophosphate (R00582, EC 3.1.3.3). Catalysed by phosphoserine phosphatase: PSPH (129344625).
* Ethanol <=> Acetaldehyde. Ethanol + NADP+ <=> Acetaldehyde + NADPH + H+ (R00746, EC 1.1.1.2). Catalysed by alcohol dehydrogenase (NADP+): AKR1A1 (129329999).
* Ethanol <=> Acetaldehyde. Ethanol + NAD+ <=> Acetaldehyde + NADH + H+ (R00754, EC 1.1.1.1). Catalysed by S-(hydroxymethyl)glutathione dehydrogenase / alcohol dehydrogenase: 129336713.
* D-Fructose <=> D-Fructose 1-phosphate. ATP + D-Fructose <=> ADP + D-Fructose 1-phosphate (R00866, EC 2.7.1.3). Catalysed by ketohexokinase: KHK (129338031).
* D-Fructose 1-phosphate <=> Glycerone phosphate. D-Fructose 1-phosphate <=> Glycerone phosphate + D-Glyceraldehyde (R02568, EC 4.1.2.13). Catalysed by fructose-bisphosphate aldolase, class I: 129326135, ALDOB, ALDOA, ALDOC.
* alpha-D-Glucose <=> beta-D-Glucose (R01602, EC 5.1.3.3). Catalysed by aldose 1-epimerase: GALM (129333529).
* D-Glucono-1,5-lactone <=> D-Gluconic acid. D-Glucono-1,5-lactone + H2O <=> D-Gluconic acid (R01519, EC 3.1.1.17). Catalysed by gluconolactonase: 129325734, 129325939.
* beta-D-Glucose <=> beta-D-Glucose 6-phosphate. ATP + beta-D-Glucose <=> ADP + beta-D-Glucose 6-phosphate (R01600, EC 2.7.1.1, 2.7.1.2). Catalysed by hexokinase: HK3 (129327614), HK1 (129332164), 129332165, 129342029; glucokinase: GCK (129342642).
* beta-D-Glucose <=> beta-D-Glucose 6-phosphate. beta-D-Glucose + ADP <=> beta-D-Glucose 6-phosphate + AMP (R09086, EC 2.7.1.147). Catalysed by ADP-dependent glucokinase: ADPGK (129345228).
* alpha-D-Glucose <=> alpha-D-Glucose 6-phosphate. ATP + alpha-D-Glucose <=> ADP + alpha-D-Glucose 6-phosphate (R01786, EC 2.7.1.1, 2.7.1.2). Catalysed by hexokinase: HK3, HK1, 129332165, 129342029; glucokinase: GCK.
* alpha-D-Glucose <=> alpha-D-Glucose 6-phosphate. alpha-D-Glucose + ADP <=> alpha-D-Glucose 6-phosphate + AMP (R09085, EC 2.7.1.147). Catalysed by ADP-dependent glucokinase: ADPGK.
* D-Glucose 1-phosphate <=> alpha-D-Glucose 6-phosphate (R00959, EC 5.4.2.2). Catalysed by phosphoglucomutase: PGM1 (129331361); phosphoglucomutase / phosphopentomutase: PGM2 (129342581).
* Butanoyl-CoA <=> Crotonoyl-CoA. Butanoyl-CoA + FAD <=> FADH2 + Crotonoyl-CoA (R01175, EC 1.3.8.1). Catalysed by butyryl-CoA dehydrogenase: ACADS (129341228).
* Benzoyl phosphate <=> Benzoate. Benzoyl phosphate + H2O <=> Benzoate + Orthophosphate (R01421, EC 3.6.1.7). Catalysed by acylphosphatase: ACYP1 (129323860), 129334855.
* Pyridoxal <=> 4-Pyridoxate. Pyridoxal + Oxygen + H2O <=> 4-Pyridoxate + Hydrogen peroxide (R01709, EC 1.2.3.1). Catalysed by aldehyde oxidase: 129323628, 129324156, 129324707, 129324994, 129329162.
* Pyridoxamine <=> Pyridoxal. Pyridoxamine + H2O + Oxygen <=> Pyridoxal + Ammonia + Hydrogen peroxide (R01710, EC 1.4.3.5). Catalysed by pyridoxamine 5'-phosphate oxidase: PNPO (129340466).
* Pyridoxine <=> Pyridoxal. Pyridoxine + Oxygen <=> Pyridoxal + Hydrogen peroxide (R01711, EC 1.4.3.5). Catalysed by pyridoxamine 5'-phosphate oxidase: PNPO.
* L-Threonine <=> Glycine. L-Threonine <=> Glycine + Acetaldehyde (R00751, EC 4.1.2.48). Catalysed by threonine aldolase: 129328846.
* (S)-Lactate <=> Pyruvate. (S)-Lactate + NAD+ <=> Pyruvate + NADH + H+ (R00703, EC 1.1.1.27). Catalysed by L-lactate dehydrogenase: 129324146, LDHB (129336066).
* epsilon-Caprolactone <=> 6-Hydroxyhexanoic acid. epsilon-Caprolactone + H2O <=> 6-Hydroxyhexanoic acid (R03751, EC 3.1.1.17). Catalysed by gluconolactonase: 129325734, 129325939.
* 6-Hydroxyhexanoic acid <=> Adipate semialdehyde. 6-Hydroxyhexanoic acid + NADP+ <=> Adipate semialdehyde + NADPH + H+ (R05231, EC 1.1.1.2). Catalysed by alcohol dehydrogenase (NADP+): AKR1A1.
* 3-Hydroxy-3-(4-methylpent-3-en-1-yl)glutaryl-CoA <=> 7-Methyl-3-oxo-6-octenoyl-CoA. 3-Hydroxy-3-(4-methylpent-3-en-1-yl)glutaryl-CoA <=> 7-Methyl-3-oxo-6-octenoyl-CoA + Acetate (R08090, EC 4.1.3.4). Catalysed by hydroxymethylglutaryl-CoA lyase: HMGCLL1 (129335561), HMGCL (129343472).
* 3-Hydroxy-5-methylhex-4-enoyl-CoA <=> 5-Methyl-3-oxo-4-hexenoyl-CoA. 3-Hydroxy-5-methylhex-4-enoyl-CoA + NAD+ <=> 5-Methyl-3-oxo-4-hexenoyl-CoA + NADH + H+ (R08094, EC 1.1.1.35). Catalysed by 3-hydroxyacyl-CoA dehydrogenase: HADH.
* O-Phospho-L-serine <=> 3-Phosphonooxypyruvate. O-Phospho-L-serine + 2-Oxoglutarate <=> 3-Phosphonooxypyruvate + L-Glutamate (R04173, EC 2.6.1.52). Catalysed by phosphoserine aminotransferase: 129324436, PSAT1 (129334486).
* Chloroacetaldehyde <=> Chloroacetic acid. Chloroacetaldehyde + NAD+ + H2O <=> Chloroacetic acid + NADH + H+ (R05286, EC 1.2.1.3). Catalysed by aldehyde dehydrogenase (NAD+): ALDH16A1, ALDH2, ALDH3A2.
* trans-3-Chloro-2-propene-1-ol <=> trans-3-Chloroallyl aldehyde. trans-3-Chloro-2-propene-1-ol + NAD+ <=> trans-3-Chloroallyl aldehyde + NADH + H+ (R05233, EC 1.1.1.1). Catalysed by S-(hydroxymethyl)glutathione dehydrogenase / alcohol dehydrogenase: 129336713.
* trans-3-Chloroallyl aldehyde <=> trans-3-Chloroacrylic acid. trans-3-Chloroallyl aldehyde + H2O <=> trans-3-Chloroacrylic acid + 2 H+ (R05237, EC 1.2.1.3). Catalysed by aldehyde dehydrogenase (NAD+): ALDH16A1, ALDH2, ALDH3A2.
* cis-3-Chloro-2-propene-1-ol <=> cis-3-Chloroallyl aldehyde. cis-3-Chloro-2-propene-1-ol + NAD+ <=> cis-3-Chloroallyl aldehyde + NADH + H+ (R05234, EC 1.1.1.1). Catalysed by S-(hydroxymethyl)glutathione dehydrogenase / alcohol dehydrogenase: 129336713.
* cis-3-Chloroallyl aldehyde <=> cis-3-Chloroacrylic acid. cis-3-Chloroallyl aldehyde + H2O <=> cis-3-Chloroacrylic acid + 2 H+ (R05238, EC 1.2.1.3). Catalysed by aldehyde dehydrogenase (NAD+): ALDH16A1, ALDH2, ALDH3A2.
* Phenylacetaldehyde <=> Phenylacetic acid. Phenylacetaldehyde + NAD+ + H2O <=> Phenylacetic acid + NADH + H+ (R02536, EC 1.2.1.5). Catalysed by aldehyde dehydrogenase (NAD(P)+): 129323545, 129323546, 129324255, 129324380.
* Phenylacetaldehyde <=> Phenylacetic acid. Phenylacetaldehyde + NADP+ + H2O <=> Phenylacetic acid + NADPH + H+ (R02537, EC 1.2.1.5). Catalysed by aldehyde dehydrogenase (NAD(P)+): 129323545, 129323546, 129324255, 129324380.
* 1-Hydroxymethylnaphthalene <=> 1-Naphthaldehyde. 1-Hydroxymethylnaphthalene + NAD+ <=> 1-Naphthaldehyde + NADH + H+ (R06917, EC 1.1.1.1). Catalysed by S-(hydroxymethyl)glutathione dehydrogenase / alcohol dehydrogenase: 129336713.
* (2-Naphthyl)methanol <=> 2-Naphthaldehyde. (2-Naphthyl)methanol + NAD+ <=> 2-Naphthaldehyde + NADH + H+ (R06927, EC 1.1.1.1). Catalysed by S-(hydroxymethyl)glutathione dehydrogenase / alcohol dehydrogenase: 129336713.
* 2,4-Diamino-6-nitrotoluene <=> 4-Acetamido-2-amino-6-nitrotoluene. 2,4-Diamino-6-nitrotoluene + Acetyl-CoA <=> 4-Acetamido-2-amino-6-nitrotoluene + CoA (R08036, EC 2.3.1.5). Catalysed by arylamine N-acetyltransferase: 129344101, 129344172, 129344230.
* Citronellyl-CoA <=> Geranoyl-CoA. Citronellyl-CoA + Acceptor <=> Geranoyl-CoA + Reduced acceptor (R08089, EC 1.3.99.-). Catalysed by citronellyl-CoA dehydrogenase: 129337545.
* L-Fucose <=> L-Fucono-1,5-lactone. L-Fucose + NAD+ <=> L-Fucono-1,5-lactone + NADH + H+ (R08926, EC 1.1.1.122). Catalysed by D-threo-aldose 1-dehydrogenase: 129339518.
* L-Fuconate <=> 2-Dehydro-3-deoxy-L-fuconate. L-Fuconate <=> 2-Dehydro-3-deoxy-L-fuconate + H2O (R03688, EC 4.2.1.68). Catalysed by L-fuconate dehydratase: ENOSF1 (129334047).

[Other genes on the map]
* AMACR (129334615): alpha-methylacyl-CoA racemase [K01796; EC 5.1.99.4]
* PDHX (129324143): dihydrolipoamide dehydrogenase-binding protein of pyruvate dehydrogenase complex [K13997]

[Modules complete in this genome]
* Pentose phosphate pathway (Pentose phosphate cycle) (M00004)
* Pentose phosphate pathway, oxidative phase, glucose-6P => ribulose-5P (M00006)
* Pentose phosphate pathway, non-oxidative phase, fructose-6P => ribose-5P (M00007)
